One subsystem of output (mishakula-group/BioEMMA_article), a genome-scale metabolic model of an organism or community that the file does not name: 52 reactions and 23 genes.

reaction | equation | compartment | EC | gene rule | PMID
Ethanol:NADP+ oxidoreductase | NADP + Ethanol ⇌ H+ + NADPH + Acetaldehyde | cytosol | 1.1.1.2 | BJKHBEAE_00207 or BJKHBEAE_00851 or BJKHBEAE_01254 or BJKHBEAE_01515 or BJKHBEAE_02770 or BJKHBEAE_02963 or BJKHBEAE_03340 or BJKHBEAE_03497 or BJKHBEAE_03505 or BJKHBEAE_03506 or BJKHBEAE_03808 | -
Succinyl-CoA:acetyl-CoA C-acyltransferase | CoA + 3-Oxoadipyl-CoA → Acetyl-CoA + Succinyl-CoA | cytosol | 2.3.1.16, 2.3.1.9 | BJKHBEAE_00895 or BJKHBEAE_00962 or BJKHBEAE_01083 or BJKHBEAE_03118 or BJKHBEAE_04013 | -
Acetyl-CoA:acetyl-CoA C-acetyltransferase | 2 Acetyl-CoA ⇌ CoA + Acetoacetyl-CoA | cytosol | 2.3.1.16, 2.3.1.9 | BJKHBEAE_00895 or BJKHBEAE_00962 or BJKHBEAE_01083 or BJKHBEAE_03118 or BJKHBEAE_04013 | -
(S)-3-Hydroxybutanoyl-CoA:NAD+ oxidoreductase | NAD + (S)-3-Hydroxybutyryl-CoA ⇌ H+ + NADH + Acetoacetyl-CoA | cytosol | 1.1.1.35 | BJKHBEAE_00963 or BJKHBEAE_03119 or BJKHBEAE_04011 | -
acetyl-CoA:propanoyl-CoA 2-C-acetyltransferase | Acetyl-CoA + Propionyl-CoA ⇌ CoA + 2-Methylacetoacetyl-CoA | cytosol | 2.3.1.16, 2.3.1.9 | BJKHBEAE_00895 or BJKHBEAE_00962 or BJKHBEAE_01083 or BJKHBEAE_03118 or BJKHBEAE_04013 | -
butanoyl-CoA:acetyl-CoA C-butanoyltransferase | Acetyl-CoA + Butyryl-CoA ⇌ CoA + 3-Oxohexanoyl-CoA | cytosol | 2.3.1.16, 2.3.1.9 | BJKHBEAE_00895 or BJKHBEAE_00962 or BJKHBEAE_01083 or BJKHBEAE_03118 or BJKHBEAE_04013 | -
(S)-Hydroxyhexanoyl-CoA:NAD+ oxidoreductase | NAD + (S)-Hydroxyhexanoyl-CoA ⇌ H+ + NADH + 3-Oxohexanoyl-CoA | cytosol | 1.1.1.35 | BJKHBEAE_00963 or BJKHBEAE_03119 or BJKHBEAE_04011 | -
Octanoyl-CoA:acetyl-CoA C-acyltransferase | Acetyl-CoA + Octanoyl-CoA ⇌ CoA + 3-Oxodecanoyl-CoA | cytosol | 2.3.1.16, 2.3.1.9 | BJKHBEAE_00895 or BJKHBEAE_00962 or BJKHBEAE_01083 or BJKHBEAE_03118 or BJKHBEAE_04013 | -
(S)-Hydroxydecanoyl-CoA:NAD+ oxidoreductase | NAD + (S)-Hydroxydecanoyl-CoA ⇌ H+ + NADH + 3-Oxodecanoyl-CoA | cytosol | 1.1.1.35 | BJKHBEAE_00963 or BJKHBEAE_03119 or BJKHBEAE_04011 | -
myristoyl-CoA:acetylCoA C-myristoyltransferase | Acetyl-CoA + Myristoyl-CoA ⇌ CoA + 3-Oxopalmitoyl-CoA | cytosol | 2.3.1.16, 2.3.1.9 | BJKHBEAE_00895 or BJKHBEAE_00962 or BJKHBEAE_01083 or BJKHBEAE_03118 or BJKHBEAE_04013 | -
(S)-3-Hydroxyhexadecanoyl-CoA:NAD+ oxidoreductase | NAD + (S)-3-Hydroxyhexadecanoyl-CoA ⇌ H+ + NADH + 3-Oxopalmitoyl-CoA | cytosol | 1.1.1.35 | BJKHBEAE_00963 or BJKHBEAE_03119 or BJKHBEAE_04011 | -
Decanoyl-CoA:acetyl-CoA C-acyltransferase | Acetyl-CoA + Decanoyl-CoA ⇌ CoA + 3-Oxododecanoyl-CoA | cytosol | 2.3.1.16, 2.3.1.9 | BJKHBEAE_00895 or BJKHBEAE_00962 or BJKHBEAE_01083 or BJKHBEAE_03118 or BJKHBEAE_04013 | -
(S)-3-Hydroxydodecanoyl-CoA:NAD+ oxidoreductase | NAD + (S)-3-Hydroxydodecanoyl-CoA ⇌ H+ + NADH + 3-Oxododecanoyl-CoA | cytosol | 1.1.1.35 | BJKHBEAE_00963 or BJKHBEAE_03119 or BJKHBEAE_04011 | -
Hexanoyl-CoA:acetyl-CoA C-acyltransferase | Acetyl-CoA + Hexanoyl-CoA ⇌ CoA + 3-Oxooctanoyl-CoA | cytosol | 2.3.1.16, 2.3.1.9 | BJKHBEAE_00895 or BJKHBEAE_00962 or BJKHBEAE_01083 or BJKHBEAE_03118 or BJKHBEAE_04013 | -
(S)-Hydroxyoctanoyl-CoA:NAD+ oxidoreductase | NAD + (S)-Hydroxyoctanoyl-CoA ⇌ H+ + NADH + 3-Oxooctanoyl-CoA | cytosol | 1.1.1.35 | BJKHBEAE_00963 or BJKHBEAE_03119 or BJKHBEAE_04011 | -
rxn03796 | CoA + Benzoyl acetyl-CoA ⇌ H+ + Acetyl-CoA + Benzoyl-CoA | cytosol | 2.3.1.16, 2.3.1.9 | BJKHBEAE_00895 or BJKHBEAE_00962 or BJKHBEAE_01083 or BJKHBEAE_03118 or BJKHBEAE_04013 | -
Acyl-CoA:acetyl-CoA C-acyltransferase | Acetyl-CoA + Acyl-CoA ⇌ CoA + 3-Oxoacyl-CoA | cytosol | 2.3.1.16, 2.3.1.9 | BJKHBEAE_00895 or BJKHBEAE_00962 or BJKHBEAE_01083 or BJKHBEAE_03118 or BJKHBEAE_04013 | -
(3S)-3-Hydroxyacyl-CoA:NAD+ oxidoreductase | NAD + (S)-3-Hydroxyacyl-CoA ⇌ H+ + NADH + 3-Oxoacyl-CoA | cytosol | 1.1.1.35 | BJKHBEAE_00963 or BJKHBEAE_03119 or BJKHBEAE_04011 | -
pyruvate ferredoxin oxidoreductase | H+ + CO2 + Acetyl-CoA + 2 Reducedferredoxin ⇌ Pyruvate + CoA + 2 Oxidizedferredoxin | cytosol | 1.2.7.1 | - | -
Lauroyl-CoA:acetyl-CoA C-acyltransferase | Acetyl-CoA + Lauroyl-CoA ⇌ CoA + 3-Oxotetradecanoyl-CoA | cytosol | 2.3.1.16, 2.3.1.9 | BJKHBEAE_00895 or BJKHBEAE_00962 or BJKHBEAE_01083 or BJKHBEAE_03118 or BJKHBEAE_04013 | -
(S)-3-Hydroxytetradecanoyl-CoA:NAD+ oxidoreductase | H+ + NADH + 3-Oxotetradecanoyl-CoA → NAD + (S)-3-Hydroxytetradecanoyl-CoA | cytosol | 1.1.1.35 | BJKHBEAE_00963 or BJKHBEAE_03119 or BJKHBEAE_04011 | -
rxn07681 | Acetyl-CoA + OPC6-CoA ⇌ CoA + 3-Oxo-OPC8-CoA | cytosol | 2.3.1.16, 2.3.1.9 | BJKHBEAE_00895 or BJKHBEAE_00962 or BJKHBEAE_01083 or BJKHBEAE_03118 or BJKHBEAE_04013 | -
rxn07680 | NAD + 3-Hydroxy-OPC8-CoA ⇌ H+ + NADH + 3-Oxo-OPC8-CoA | cytosol | 1.1.1.35 | BJKHBEAE_00963 or BJKHBEAE_03119 or BJKHBEAE_04011 | -
rxn07685 | Acetyl-CoA + OPC4-CoA ⇌ CoA + 3-Oxo-OPC6-CoA | cytosol | 2.3.1.16, 2.3.1.9 | BJKHBEAE_00895 or BJKHBEAE_00962 or BJKHBEAE_01083 or BJKHBEAE_03118 or BJKHBEAE_04013 | -
rxn07684 | NAD + 3-Hydroxy-OPC6-CoA ⇌ H+ + NADH + 3-Oxo-OPC6-CoA | cytosol | 1.1.1.35 | BJKHBEAE_00963 or BJKHBEAE_03119 or BJKHBEAE_04011 | -
rxn07689 | Acetyl-CoA + (+)-7-Isojasmonic acid CoA ⇌ CoA + 3-Oxo-OPC4-CoA | cytosol | 2.3.1.16, 2.3.1.9 | BJKHBEAE_00895 or BJKHBEAE_00962 or BJKHBEAE_01083 or BJKHBEAE_03118 or BJKHBEAE_04013 | -
rxn07688 | NAD + 3-Hydroxy-OPC4-CoA ⇌ H+ + NADH + 3-Oxo-OPC4-CoA | cytosol | 1.1.1.35 | BJKHBEAE_00963 or BJKHBEAE_03119 or BJKHBEAE_04011 | -
rxn07727 | Acetyl-CoA + (4Z,7Z,10Z,13Z,16Z,19Z)-Docosahexaenoyl-CoA ⇌ CoA + (6Z,9Z,12Z,15Z,18Z,21Z)-3-Oxotetracosahexa-6,9,12,15,18,21-enoyl-CoA | cytosol | 2.3.1.16, 2.3.1.9 | BJKHBEAE_00895 or BJKHBEAE_00962 or BJKHBEAE_01083 or BJKHBEAE_03118 or BJKHBEAE_04013 | -
rxn07743 | Acetyl-CoA + (4Z,7Z,10Z,13Z,16Z)-Docosapentaenoyl-CoA ⇌ CoA + (6Z,9Z,12Z,15Z,18Z)-3-Oxotetracosapenta-6,9,12,15,18-enoyl-CoA | cytosol | 2.3.1.16, 2.3.1.9 | BJKHBEAE_00895 or BJKHBEAE_00962 or BJKHBEAE_01083 or BJKHBEAE_03118 or BJKHBEAE_04013 | -
7-methyl-3-oxo-6-octenoyl-CoA:acetyl-CoA C-acyltransferase | CoA + 7-Methyl-3-oxo-6-octenoyl-CoA ⇌ Acetyl-CoA + 5-Methylhex-4-enoyl-CoA | cytosol | 2.3.1.16, 2.3.1.9 | BJKHBEAE_00895 or BJKHBEAE_00962 or BJKHBEAE_01083 or BJKHBEAE_03118 or BJKHBEAE_04013 | -
3-methylcrotonyl-CoA:acetyl-CoA C-acyltransferase | CoA + 5-Methyl-3-oxo-4-hexenoyl-CoA ⇌ H+ + Acetyl-CoA + Dimethylacryloyl-CoA | cytosol | 2.3.1.16, 2.3.1.9 | BJKHBEAE_00895 or BJKHBEAE_00962 or BJKHBEAE_01083 or BJKHBEAE_03118 or BJKHBEAE_04013 | -
Glycerol:NADP+ oxidoreductase | NADP + Glycerol ⇌ H+ + NADPH + D-Glyceraldehyde | cytosol | 1.1.1.21 | BJKHBEAE_00207 or BJKHBEAE_00851 or BJKHBEAE_01254 or BJKHBEAE_01515 or BJKHBEAE_02485 or BJKHBEAE_02770 or BJKHBEAE_02963 or BJKHBEAE_03340 or BJKHBEAE_03497 or BJKHBEAE_03505 or BJKHBEAE_03506 or BJKHBEAE_03808 | -
butanal:NAD+ oxidoreductase (CoA-acylating) | NAD + CoA + Butanal ⇌ H+ + NADH + Butyryl-CoA | cytosol | 1.2.1.10 | BJKHBEAE_01252 or BJKHBEAE_01515 or BJKHBEAE_03365 | -
butanal:NADP+ oxidoreductase (CoA-acylating) | NADP + CoA + Butanal ⇌ H+ + NADPH + Butyryl-CoA | cytosol | 1.2.1.57 | BJKHBEAE_01515 | -
(R)-Mevalonate:NADP+ oxidoreductase | NADPH + Mevaldate → NADP + Mevalonic acid | cytosol | 1.1.1.2 | BJKHBEAE_00207 or BJKHBEAE_00851 or BJKHBEAE_01254 or BJKHBEAE_01515 or BJKHBEAE_02770 or BJKHBEAE_02963 or BJKHBEAE_03340 or BJKHBEAE_03497 or BJKHBEAE_03505 or BJKHBEAE_03506 or BJKHBEAE_03808 | -
indole-3-ethanol:NADP+ oxidoreductase | NADP + Tryptophol ⇌ H+ + NADPH + Indoleacetaldehyde | cytosol | 1.1.1.2 | BJKHBEAE_00207 or BJKHBEAE_00851 or BJKHBEAE_01254 or BJKHBEAE_01515 or BJKHBEAE_02770 or BJKHBEAE_02963 or BJKHBEAE_03340 or BJKHBEAE_03497 or BJKHBEAE_03505 or BJKHBEAE_03506 or BJKHBEAE_03808 | -
(S)-3-Hydroxybutanoyl-CoA hydro-lyase | (S)-3-Hydroxybutyryl-CoA ⇌ H2O + Crotonyl-CoA | cytosol | 4.2.1.55 | BJKHBEAE_04003 | -
(3R)-3-Hydroxybutanoyl-CoA hydro-lyase | (R)-3-Hydroxybutanoyl-CoA ⇌ H2O + Crotonyl-CoA | cytosol | 4.2.1.55 | BJKHBEAE_04003 | -
rxn03874 | H2O + H+ + Crotonyl-CoA ⇌ 3-Hydroxybutanoyl-CoA | cytosol | 4.2.1.55 | BJKHBEAE_04003 | -
rxn02527 | H+ + NADH + Butanal ⇌ NAD + n-Butanol | cytosol | 1.1.1.- | BJKHBEAE_00851 or BJKHBEAE_01254 or BJKHBEAE_01515 or BJKHBEAE_02963 or BJKHBEAE_03505 | -
rxn02528 | H+ + NADPH + Butanal ⇌ NADP + n-Butanol | cytosol | 1.1.1.2 | BJKHBEAE_00207 or BJKHBEAE_00851 or BJKHBEAE_01254 or BJKHBEAE_01515 or BJKHBEAE_02770 or BJKHBEAE_02963 or BJKHBEAE_03340 or BJKHBEAE_03497 or BJKHBEAE_03505 or BJKHBEAE_03506 or BJKHBEAE_03808 | -
3alpha,7alpha,24-trihydroxy-5beta-cholestanoyl-CoA:NAD+ oxidoreductase | NAD + 3alpha,7alpha,24-Trihydroxy-5beta-cholestanoyl-CoA ⇌ H+ + NADH + 3alpha,7alpha-Dihydroxy-5beta-24-oxocholestanoyl-CoA | cytosol | 1.1.1.35 | BJKHBEAE_00963 or BJKHBEAE_03119 or BJKHBEAE_04011 | -
acetyl-CoA C-acyltransferase, putative / 3-ketoacyl-CoA thiolase, putative | CoA + 3alpha,7alpha-Dihydroxy-5beta-24-oxocholestanoyl-CoA → Propionyl-CoA + Chenodeoxyglycocholoyl-CoA | cytosol | 2.3.1.16, 2.3.1.9 | BJKHBEAE_00895 or BJKHBEAE_00962 or BJKHBEAE_01083 or BJKHBEAE_03118 or BJKHBEAE_04013 | -
3alpha,7alpha,12alpha,24-tetrahydroxy-5beta-cholestanoyl-CoA:NAD+ oxidoreductase | NAD + 3alpha,7alpha,12alpha,24-Tetrahydroxy-5beta-cholestanoyl-CoA ⇌ H+ + NADH + 3alpha,7alpha,12alpha-Trihydroxy-5beta-24-oxocholestanoyl-CoA | cytosol | 1.1.1.35 | BJKHBEAE_00963 or BJKHBEAE_03119 or BJKHBEAE_04011 | -
3alpha,7alpha,12alpha,24-tetrahydroxy-5beta-cholestanoyl-CoA:NAD+ oxidoreductase | NAD + (24R,25R)-3alpha,7alpha,12alpha,24-Tetrahydroxy-5beta-cholestan-26- oyl-CoA ⇌ H+ + NADH + 3alpha,7alpha,12alpha-Trihydroxy-5beta-24-oxocholestanoyl-CoA | cytosol | 1.1.1.35 | BJKHBEAE_00963 or BJKHBEAE_03119 or BJKHBEAE_04011 | -
6-Hydroxyhexanoate:NADP+ oxidoreductase | NADP + 6-Hydroxyhexanoate ⇌ H+ + NADPH + 6-Oxohexanoate | cytosol | 1.1.1.2 | BJKHBEAE_00207 or BJKHBEAE_00851 or BJKHBEAE_01254 or BJKHBEAE_01515 or BJKHBEAE_02770 or BJKHBEAE_02963 or BJKHBEAE_03340 or BJKHBEAE_03497 or BJKHBEAE_03505 or BJKHBEAE_03506 or BJKHBEAE_03808 | -
(3S)-3-Hydroxyacyl-CoA:NAD+ oxidoreductase | NAD + (Hydroxymethylphenyl)succinyl-CoA ⇌ H+ + NADH + Benzoylsuccinyl-CoA | cytosol | 1.1.1.35 | BJKHBEAE_00963 or BJKHBEAE_03119 or BJKHBEAE_04011 | -
(S)-3-hydroxyacyl-CoA:NAD+ oxidoreductase | H+ + NADH + 3-Oxoadipyl-CoA → NAD + (3S)-3-Hydroxyadipyl-CoA | cytosol | 1.1.1.35 | BJKHBEAE_00963 or BJKHBEAE_03119 or BJKHBEAE_04011 | -
3-hydroxy-5-methylhex-4-enoyl-CoA:NAD+ oxidoreductase | NAD + 3-Hydroxy-5-methylhex-4-enoyl-CoA ⇌ H+ + NADH + 5-Methyl-3-oxo-4-hexenoyl-CoA | cytosol | 1.1.1.35 | BJKHBEAE_00963 or BJKHBEAE_03119 or BJKHBEAE_04011 | -
3-hydroxyacyl-CoA dehydrogenase (3-oxooctadecanoyl-CoA) | NAD + (S)-3-Hydroxyoctadecanoyl-CoA → H+ + NADH + 3-Oxostearoyl-CoA | cytosol | 1.1.1.35 | BJKHBEAE_00963 or BJKHBEAE_03119 or BJKHBEAE_04011 | -
3-ketoacyl-CoA thiolase | CoA + 3-Oxostearoyl-CoA → H+ + Acetyl-CoA + Palmitoyl-CoA | cytosol | 2.3.1.16, 2.3.1.9 | BJKHBEAE_00895 or BJKHBEAE_00962 or BJKHBEAE_01083 or BJKHBEAE_03118 or BJKHBEAE_04013 | -
3-Hydroxy-2-methylpropanoate:NAD+ oxidoreductase | NAD + (2R)-3-hydroxy-2-methylpropanoate ⇌ H+ + NADH + (2S)-2-methyl-3-oxopropanoate | cytosol | 1.1.1.35 | BJKHBEAE_00963 or BJKHBEAE_03119 or BJKHBEAE_04011 | -

Genes: BJKHBEAE_00895, BJKHBEAE_00962, BJKHBEAE_01083, BJKHBEAE_03118, BJKHBEAE_04013, BJKHBEAE_00207, BJKHBEAE_00851, BJKHBEAE_01254, BJKHBEAE_01515, BJKHBEAE_02770, BJKHBEAE_02963, BJKHBEAE_03340, BJKHBEAE_03497, BJKHBEAE_03505, BJKHBEAE_03506, BJKHBEAE_03808, BJKHBEAE_02485, BJKHBEAE_01252, BJKHBEAE_03365, BJKHBEAE_00963, BJKHBEAE_03119, BJKHBEAE_04011, BJKHBEAE_04003

Subsystem: pyruvate fermentation to butanol I